Pseudomonas_E_yamanorum_MAG_01_testmultiplegenomes (TheMEMOLab/SalmonMicrobialGenomeAtlas_SMGA), a genome-scale metabolic model of an organism or community that the file does not name: subsystems with one or two reactions
The model file names no subsystems; reactions are grouped by the subsystem or pathway that their identifiers have in BiGG, VMH, KEGG or MetaCyc, so a group may be only a fragment of its pathway.

(aminomethyl)phosphonate degradation
1. diphosphate phosphohydrolase, EC 3.6.1.1
   H2O + Diphosphate → H+ + 2 Phosphate  (cytosol)
   Genes: Pseudomonas_E_yamanorum_MAG_01__testmultiplegenomes.RAST.CDS.1240

iron reduction and absorption
1. Fe2 plus NAD plus oxidoreductase, EC 1.16.1.7
   H+ + 2 Fe2+ + NAD+ ⇌ 2 Iron (Fe3+) + NADH  (cytosol)
   Genes: unknown gene

pyruvate fermentation to acetate and lactate I
1. pyruvate NAD plus 2 oxidoreductase CoA acetylating, EC 1.2.1.-, 1.2.1.M10, 1.2.4.1
   Pyruvate + NAD+ + CoA → CO2 + NADH + Acetyl-CoA  (cytosol)
   Genes: (Pseudomonas_E_yamanorum_MAG_01__testmultiplegenomes.RAST.CDS.2716 or Pseudomonas_E_yamanorum_MAG_01__testmultiplegenomes.RAST.CDS.3021) or Pseudomonas_E_yamanorum_MAG_01__testmultiplegenomes.RAST.CDS.2717

Butanoate metabolism
1. Malate NAD plus oxidoreductase decarboxylating, EC 1.1.1.83
   NAD+ + D-Malate → CO2 + Pyruvate + NADH  (cytosol)
   Genes: Pseudomonas_E_yamanorum_MAG_01__testmultiplegenomes.RAST.CDS.1697
2. Acetoacetate CoA ligase AMP forming, EC 6.2.1.16
   ATP + CoA + Acetoacetate → H+ + Diphosphate + AMP + Acetoacetyl-CoA  (cytosol)
   Genes: (Pseudomonas_E_yamanorum_MAG_01__testmultiplegenomes.RAST.CDS.731 or Pseudomonas_E_yamanorum_MAG_01__testmultiplegenomes.RAST.CDS.215 or Pseudomonas_E_yamanorum_MAG_01__testmultiplegenomes.RAST.CDS.3373 or Pseudomonas_E_yamanorum_MAG_01__testmultiplegenomes.RAST.CDS.3043 or Pseudomonas_E_yamanorum_MAG_01__testmultiplegenomes.RAST.CDS.2022 or Pseudomonas_E_yamanorum_MAG_01__testmultiplegenomes.RAST.CDS.2186) and Pseudomonas_E_yamanorum_MAG_01__testmultiplegenomes.RAST.CDS.2769

superoxide radicals degradation
1. superoxide superoxide oxidoreductase, EC 1.15.1.1
   O2 + Hydrogen peroxide → 2 H+ + 2 Superoxide anion  (cytosol)
   Genes: Pseudomonas_E_yamanorum_MAG_01__testmultiplegenomes.RAST.CDS.2054 or Pseudomonas_E_yamanorum_MAG_01__testmultiplegenomes.RAST.CDS.755

Galactose metabolism
1. UDP glucose 4 epimerase, EC 5.1.3.2
   UDPglucose ⇌ UDPgalactose  (cytosol)
   Genes: Pseudomonas_E_yamanorum_MAG_01__testmultiplegenomes.RAST.CDS.224

Carbon fixation pathways in prokaryotes
1. Succinate acceptor oxidoreductase, EC 1.3.99.1
   H+ + FAD + Succinate → Fumarate + FADH2  (cytosol)
   Genes: Pseudomonas_E_yamanorum_MAG_01__testmultiplegenomes.RAST.CDS.1944 or Pseudomonas_E_yamanorum_MAG_01__testmultiplegenomes.RAST.CDS.1943

Synthesis and degradation of ketone bodies
1. S 3 hydroxy 3 methylglutaryl CoA acetoacetate lyase acetyl CoA forming, EC 4.1.3.4
   Hydroxymethylglutaryl CoA ⇌ Acetyl-CoA + Acetoacetate  (cytosol)
   Genes: Pseudomonas_E_yamanorum_MAG_01__testmultiplegenomes.RAST.CDS.260
2. succinyl CoA acetoacetate CoA transferase, EC 2.8.3.5
   Succinyl-CoA + Acetoacetate ⇌ Acetoacetyl-CoA + Succinate  (cytosol)
   Genes: Pseudomonas_E_yamanorum_MAG_01__testmultiplegenomes.RAST.CDS.1579 or Pseudomonas_E_yamanorum_MAG_01__testmultiplegenomes.RAST.CDS.1580

Methane metabolism
1. D Fructose 1 6 bisphosphate 1 phosphohydrolase, EC 3.1.3.11
   H2O + D-Fructose 1,6-bisphosphate → Phosphate + D-Fructose 6-phosphate  (cytosol)
   Genes: Pseudomonas_E_yamanorum_MAG_01__testmultiplegenomes.RAST.CDS.3452
2. S hydroxymethylglutathione synthase, EC 4.4.1.22
   Reduced glutathione + Formaldehyde ⇌ Hydroxymethylglutathione  (cytosol)
   Genes: unknown gene

pentose phosphate pathway (oxidative branch) I
1. D glucose 6 phosphate NADP plus 1 oxidoreductase, EC 1.1.1.363, 1.1.1.49
   NADP+ + D-Glucose 6-phosphate → H+ + NADPH + 6-phospho-D-glucono-1,5-lactone  (cytosol)
   Genes: Pseudomonas_E_yamanorum_MAG_01__testmultiplegenomes.RAST.CDS.740

Propanoate metabolism
1. Propionyladenylate CoA propionyltransferase, EC 6.2.1.1, 6.2.1.17
   CoA + Propinol adenylate → H+ + AMP + Propanoyl-CoA  (cytosol)
   Genes: Pseudomonas_E_yamanorum_MAG_01__testmultiplegenomes.RAST.CDS.2343 or Pseudomonas_E_yamanorum_MAG_01__testmultiplegenomes.RAST.CDS.3515
2. Propane 1 3 diol NAD plus 1 oxidoreductase, EC 1.1.1.1, 1.1.1.202
   H+ + NADH + Propanal ⇌ NAD+ + 1-Propanol  (cytosol)
   Genes: Pseudomonas_E_yamanorum_MAG_01__testmultiplegenomes.RAST.CDS.704 or Pseudomonas_E_yamanorum_MAG_01__testmultiplegenomes.RAST.CDS.668 or Pseudomonas_E_yamanorum_MAG_01__testmultiplegenomes.RAST.CDS.534

glycerol degradation V
1. Phosphoenolpyruvate glycerone phosphotransferase, EC 2.7.1.121
   Phosphoenolpyruvate + Dihydroxyacetone ⇌ Pyruvate + Dihydroxyacetone phosphate  (cytosol)
   Genes: Pseudomonas_E_yamanorum_MAG_01__testmultiplegenomes.RAST.CDS.1650

Carbon fixation in photosynthetic organisms
1. D Fructose 6 phosphate D glyceraldehyde 3 phosphate glycolaldehyde transferase, EC 2.2.1.1
   D-Fructose 6-phosphate + Glyceraldehyde 3-phosphate ⇌ D-Xylulose 5-phosphate + D-Erythrose 4-phosphate  (cytosol)
   Genes: Pseudomonas_E_yamanorum_MAG_01__testmultiplegenomes.RAST.CDS.389 or Pseudomonas_E_yamanorum_MAG_01__testmultiplegenomes.RAST.CDS.2936

D-Alanine metabolism
1. D alanine D alanine ligase ADP forming, EC 6.3.2.4
   ATP + 2 D-Alanine → H+ + ADP + Phosphate + D-Alanyl-D-alanine  (cytosol)
   Genes: Pseudomonas_E_yamanorum_MAG_01__testmultiplegenomes.RAST.CDS.2991

Biosynthesis of siderophore group nonribosomal peptides
1. Isochorismate pyruvate hydrolase, EC 3.3.2.1
   H2O + Isochorismate → Pyruvate + 2,3-Dihydro-2,3-dihydroxybenzoate  (cytosol)
   Genes: Pseudomonas_E_yamanorum_MAG_01__testmultiplegenomes.RAST.CDS.1778 or Pseudomonas_E_yamanorum_MAG_01__testmultiplegenomes.RAST.CDS.9

Tryptophan metabolism
1. Indole 3 acetamide amidohydrolase, EC 3.5.1.4
   H2O + ind3acam → Ammonium + Indole 3 acetate  (cytosol)
   Genes: Pseudomonas_E_yamanorum_MAG_01__testmultiplegenomes.RAST.CDS.1083 or Pseudomonas_E_yamanorum_MAG_01__testmultiplegenomes.RAST.CDS.2736
2. R04293
   2 Amino 3 carboxymuconate semialdehyde → H2O + Quinolinate  (cytosol)
   Genes: unknown gene

Biotin metabolism
1. S Adenosyl L methionine 8 amino 7 oxononanoate aminotransferase, EC 2.6.1.62
   S-Adenosyl-L-methionine + 8-Amino-7-oxononanoate ⇌ S-Adenosyl-4-methylthio-2-oxobutanoate + 7,8-Diaminononanoate  (cytosol)
   Genes: Pseudomonas_E_yamanorum_MAG_01__testmultiplegenomes.RAST.CDS.411

Selenocompound metabolism
1. ATP selenide water phosphotransferase, EC 2.7.9.3
   ATP + H2O + Selenide → 2 H+ + Phosphate + AMP + Selenophosphate  (cytosol)
   Genes: Pseudomonas_E_yamanorum_MAG_01__testmultiplegenomes.RAST.CDS.1567

Cyanoamino acid metabolism
1. 5 Glutamyl peptide amino acid 5 glutamyltransferase, EC 2.3.2.2
   L-Glutamate + L-3-Cyanoalanine ⇌ H2O + Gamma-Glutamyl-beta-cyanoalanine  (cytosol)
   Genes: Pseudomonas_E_yamanorum_MAG_01__testmultiplegenomes.RAST.CDS.662

Aminobenzoate degradation
1. vanillate oxygen oxidoreductase demethylating, EC 1.14.13.82
   H+ + O2 + NADH + Vanillate → H2O + NAD+ + Formaldehyde + 34dhb  (cytosol)
   Genes: Pseudomonas_E_yamanorum_MAG_01__testmultiplegenomes.RAST.CDS.504
2. Acylamide aminohydrolase, EC 3.5.1.4
   H2O + bzam → Ammonium + Benzoate  (cytosol)
   Genes: Pseudomonas_E_yamanorum_MAG_01__testmultiplegenomes.RAST.CDS.1083

Taurine and hypotaurine metabolism
1. Taurine 2 oxoglutarate O2 oxidoreductase sulfite forming, EC 1.14.11.17
   O2 + 2-Oxoglutarate + Taurine → CO2 + Succinate + Sulfite + Aminoacetaldehyde  (cytosol)
   Genes: Pseudomonas_E_yamanorum_MAG_01__testmultiplegenomes.RAST.CDS.3327

Styrene degradation
1. R05551, EC 3.5.1.4
   H2O + Acrylamide → Ammonium + Acrylic acid  (cytosol)
   Genes: Pseudomonas_E_yamanorum_MAG_01__testmultiplegenomes.RAST.CDS.1083

rubber biosynthesis
1. Farnesyl diphosphate Isopentenyl diphosphate farnesyl cistransferase, EC 2.5.1.-
   Isopentenyl diphosphate + Farnesyl diphosphate → H+ + Diphosphate + Trans,trans,cis-Geranylgeranyl diphosphate  (cytosol)
   Genes: Pseudomonas_E_yamanorum_MAG_01__testmultiplegenomes.RAST.CDS.1891

superpathway of purine nucleotides de novo biosynthesis II
1. glycinamide ribonucleotide transformylase, EC 2.1.2.-
   ATP + Formate + N1-(5-Phospho-D-ribosyl)glycinamide → H+ + ADP + Phosphate + N2-Formyl-N1-(5-phospho-D-ribosyl)glycinamide  (cytosol)
   Genes: Pseudomonas_E_yamanorum_MAG_01__testmultiplegenomes.RAST.CDS.2812

adenosylcobalamin biosynthesis II (aerobic)
1. S adenosyl L methionine uroporphyrinogen III C methyltransferase, EC 2.1.1.107
   S-Adenosyl-L-methionine + Uroporphyrinogen III ⇌ H+ + S-Adenosyl-L-homocysteine + pre1  (cytosol)
   Genes: Pseudomonas_E_yamanorum_MAG_01__testmultiplegenomes.RAST.CDS.3275 or Pseudomonas_E_yamanorum_MAG_01__testmultiplegenomes.RAST.CDS.2968
2. S adenosyl L methionine precorrin 1 C methyltransferase, EC 2.1.1.107
   S-Adenosyl-L-methionine + pre1 ⇌ S-Adenosyl-L-homocysteine + Dihydrosirohydrochlorin  (cytosol)
   Genes: Pseudomonas_E_yamanorum_MAG_01__testmultiplegenomes.RAST.CDS.2968 or Pseudomonas_E_yamanorum_MAG_01__testmultiplegenomes.RAST.CDS.3275

1,3-propanediol biosynthesis (engineered)
1. D glucose transport in via proton symport
   D-Glucose [extracellular space] + H+ [extracellular space] → H+ [cytosol] + D-Glucose [cytosol]
   Genes: Pseudomonas_E_yamanorum_MAG_01__testmultiplegenomes.RAST.CDS.357

long-chain fatty acid activation
1. acyl coenzyme A ligase, EC 6.2.1.3
   ATP + CoA + Tetradecanoate (n-C14:0) → H+ + Diphosphate + AMP + Tetradecanoyl-CoA (n-C14:0CoA)  (cytosol)
   Genes: Pseudomonas_E_yamanorum_MAG_01__testmultiplegenomes.RAST.CDS.731 or Pseudomonas_E_yamanorum_MAG_01__testmultiplegenomes.RAST.CDS.215 or Pseudomonas_E_yamanorum_MAG_01__testmultiplegenomes.RAST.CDS.3373 or Pseudomonas_E_yamanorum_MAG_01__testmultiplegenomes.RAST.CDS.3043 or Pseudomonas_E_yamanorum_MAG_01__testmultiplegenomes.RAST.CDS.2022 or Pseudomonas_E_yamanorum_MAG_01__testmultiplegenomes.RAST.CDS.2186
2. acyl coenzyme A ligase, EC 6.2.1.3
   ATP + CoA + Octadecanoate (n-C18:0) → H+ + Diphosphate + AMP + Stearoyl-CoA (n-C18:0CoA)  (cytosol)
   Genes: Pseudomonas_E_yamanorum_MAG_01__testmultiplegenomes.RAST.CDS.731 or Pseudomonas_E_yamanorum_MAG_01__testmultiplegenomes.RAST.CDS.3373 or Pseudomonas_E_yamanorum_MAG_01__testmultiplegenomes.RAST.CDS.215 or Pseudomonas_E_yamanorum_MAG_01__testmultiplegenomes.RAST.CDS.2022 or Pseudomonas_E_yamanorum_MAG_01__testmultiplegenomes.RAST.CDS.3043 or Pseudomonas_E_yamanorum_MAG_01__testmultiplegenomes.RAST.CDS.2186

vancomycin resistance I
1. D Ala D Ala dipeptidase, EC 3.4.13.22, 3.4.17.14
   H2O + D-Alanyl-D-alanine ⇌ 2 D-Alanine  (cytosol)
   Genes: Pseudomonas_E_yamanorum_MAG_01__testmultiplegenomes.RAST.CDS.87

Lipoic acid metabolism
1. ATP lipoate adenylyltransferase, EC 2.7.7.63
   ATP + Lipoate → Diphosphate + Lipoyl-AMP(1-)  (cytosol)
   Genes: Pseudomonas_E_yamanorum_MAG_01__testmultiplegenomes.RAST.CDS.1960
2. ATP lipoate adenylyltransferase, EC 2.7.7.63
   ATP + Lipoate → Diphosphate + Lipoyl-AMP(1-)  (cytosol)
   Genes: Pseudomonas_E_yamanorum_MAG_01__testmultiplegenomes.RAST.CDS.1960

Geraniol degradation
1. 3 hydroxy 3 4 methylpent 3 en 1 ylglutaryl CoA acetate lyase 7 methyl 3 oxooct 6 enoyl CoA forming, EC 4.1.3.26, 4.1.3.4
   3hgcoa ⇌ Acetate + 7moonlcoa  (cytosol)
   Genes: Pseudomonas_E_yamanorum_MAG_01__testmultiplegenomes.RAST.CDS.260

9-decynoate biosynthesis
1. acyl acyl carrier protein synthetase n C10 0, EC 6.2.1.20
   ATP + ACP + Decanoate (n-C10:0) → H+ + Diphosphate + AMP + Decanoyl-ACP (n-C10:0ACP)  (cytosol)
   Genes: Pseudomonas_E_yamanorum_MAG_01__testmultiplegenomes.RAST.CDS.804 or (Pseudomonas_E_yamanorum_MAG_01__testmultiplegenomes.RAST.CDS.791 or Pseudomonas_E_yamanorum_MAG_01__testmultiplegenomes.RAST.CDS.790)

enterobacterial common antigen biosynthesis
1. UDP N acetyl D glucosamine undecaprenyl phosphate N acetyl D glucosamine phosphotransferase, EC 2.7.8.33
   UDP-N-acetyl-D-glucosamine + Undecaprenyl phosphate ⇌ UMP + Undecaprenyl diphospho N-acetyl-glucosamine  (cytosol)
   Genes: Pseudomonas_E_yamanorum_MAG_01__testmultiplegenomes.RAST.CDS.2488 or Pseudomonas_E_yamanorum_MAG_01__testmultiplegenomes.RAST.CDS.223

ATP biosynthesis
1. F1 ATPase, EC 3.6.3.14, 7.1.2.2
   ADP [cytosol] + Phosphate [cytosol] + 4 H+ [extracellular space] ⇌ ATP [cytosol] + H2O [cytosol] + 3 H+ [cytosol]
   Genes: Pseudomonas_E_yamanorum_MAG_01__testmultiplegenomes.RAST.CDS.2310 or Pseudomonas_E_yamanorum_MAG_01__testmultiplegenomes.RAST.CDS.2312 or Pseudomonas_E_yamanorum_MAG_01__testmultiplegenomes.RAST.CDS.2311

ketogluconate metabolism
1. 5 dehydro D gluconate NADP plus 2 oxidoreductase, EC 1.1.1.-, 1.1.1.215
   H+ + NADPH + 2,5-diketo-D-gluconate ⇌ NADP+ + 5-Dehydro-D-gluconate  (cytosol)
   Genes: Pseudomonas_E_yamanorum_MAG_01__testmultiplegenomes.RAST.CDS.2999

sporopollenin precursors biosynthesis
1. lauroyl CoA hydrolase, EC 3.1.2.2
   H2O + Dodecanoyl-CoA (n-C12:0CoA) → H+ + CoA + Dodecanoate (n-C12:0)  (cytosol)
   Genes: Pseudomonas_E_yamanorum_MAG_01__testmultiplegenomes.RAST.CDS.515

Biosynthesis of unsaturated fatty acids
1. Stearoyl CoA hydrolase, EC 3.1.2.2
   H2O + Stearoyl-CoA (n-C18:0CoA) → H+ + CoA + Octadecanoate (n-C18:0)  (cytosol)
   Genes: Pseudomonas_E_yamanorum_MAG_01__testmultiplegenomes.RAST.CDS.515

Lipid A-core biosynthesis (E. coli K-12)
1. RXN0 5118c, EC 2.4.-.-
   3 H+ + ADP-L-glycero-D-manno-heptose + KDO(2)-lipid (A) ⇌ ADP + Heptosyl-kdo2-lipidA  (cytosol)
   Genes: Pseudomonas_E_yamanorum_MAG_01__testmultiplegenomes.RAST.CDS.2712
2. RXN0 5061c, EC 2.-.-.-
   ADP-L-glycero-D-manno-heptose + Heptosyl-kdo2-lipidA ⇌ ADP + Heptosyl-heptosyl-kdo2-lipidA  (cytosol)
   Genes: Pseudomonas_E_yamanorum_MAG_01__testmultiplegenomes.RAST.CDS.2713

TCA cycle VII (acetate-producers)
1. FAD dependent malate dehydrogenase, EC 1.1.5.4, 1.1.99.16
   L-Malate + Ubiquinone-8 → Oxaloacetate + Ubiquinol-8  (cytosol)
   Genes: Pseudomonas_E_yamanorum_MAG_01__testmultiplegenomes.RAST.CDS.1497 or Pseudomonas_E_yamanorum_MAG_01__testmultiplegenomes.RAST.CDS.2836

aerobic respiration I (cytochrome c)
1. dihydronicotinamide adenine dinucleotide coenzyme Q reductase, EC 1.6.5.2, 1.6.5.3, 1.6.5.9
   H+ + NADH + Ubiquinone-8 → NAD+ + Ubiquinol-8  (cytosol)
   Genes: Pseudomonas_E_yamanorum_MAG_01__testmultiplegenomes.RAST.CDS.112 or Pseudomonas_E_yamanorum_MAG_01__testmultiplegenomes.RAST.CDS.1762 or Pseudomonas_E_yamanorum_MAG_01__testmultiplegenomes.RAST.CDS.3075 or Pseudomonas_E_yamanorum_MAG_01__testmultiplegenomes.RAST.CDS.140
2. fumarate reductase complex ie FRD involved in anaerobic respiration repressed in aerobic respiration, EC 1.3.5.1, 1.3.99.1
   Succinate + Ubiquinone-8 → Fumarate + Ubiquinol-8  (cytosol)
   Genes: (Pseudomonas_E_yamanorum_MAG_01__testmultiplegenomes.RAST.CDS.1943 and Pseudomonas_E_yamanorum_MAG_01__testmultiplegenomes.RAST.CDS.1944) or Pseudomonas_E_yamanorum_MAG_01__testmultiplegenomes.RAST.CDS.1946 or Pseudomonas_E_yamanorum_MAG_01__testmultiplegenomes.RAST.CDS.1945

superpathway of phospholipid biosynthesis I (bacteria)
1. acyl CoA sn glycerol 3 phosphate 1 O acyltransferase, EC 2.3.1.15
   Glycerol 3-phosphate + Stearoyl-CoA (n-C18:0CoA) → CoA + 1-octadecanoyl-sn-glycerol 3-phosphate  (cytosol)
   Genes: Pseudomonas_E_yamanorum_MAG_01__testmultiplegenomes.RAST.CDS.570

molybdenum cofactor biosynthesis
1. adenylyl molybdopterin molybdate molybdate transferase AMP forming, EC 2.10.1.1
   H+ + Molybdate + 5'-O-{[({[(5aR,8R,9aR)-2-amino-4-oxo-6-sulfanyl-7-sulfido-3,5,5a,8,9a,10-hexahydro-4H-pyrano[3,2-g]pteridin-8-yl]methoxy}phosphinato)oxy]phosphinato}adenosine → H2O + AMP + Mo-molybdopterin  (cytosol)
   Genes: Pseudomonas_E_yamanorum_MAG_01__testmultiplegenomes.RAST.CDS.511
2. adenylyltransferase and sulfurtransferase MOCS3, EC 2.7.7.80
   Diphosphate + Carboxyadenylated-MPT-synthases → ATP + cpd27484  (cytosol)
   Genes: Pseudomonas_E_yamanorum_MAG_01__testmultiplegenomes.RAST.CDS.1144

lipoate biosynthesis and incorporation III (Bacillus)
1. octanoyl GcvH transferase, EC 2.3.1.181
   Octanoyl-ACP (n-C8:0ACP) + Gcv-H ⇌ H+ + ACP + N(6)-octanoyl-L-lysine residue  (cytosol)
   Genes: Pseudomonas_E_yamanorum_MAG_01__testmultiplegenomes.RAST.CDS.2630

L-lysine degradation VII
1. RXN 8243c
   Hydrogen peroxide + 6-Amino-2-oxohexanoate → H2O + CO2 + 5-Aminopentanoate  (cytosol)
   Genes: unknown gene

thiazole biosynthesis II (aerobic bacteria)
1. ATP ThiS adenylyltransferase, EC 2.7.7.73, 2.7.7.M15
   Diphosphate + Adenylated-ThiS-Proteins → ATP + C-terminal Gly-Gly residue  (cytosol)
   Genes: Pseudomonas_E_yamanorum_MAG_01__testmultiplegenomes.RAST.CDS.1145

guanylyl molybdenum cofactor biosynthesis
1. MobA, EC 2.7.7.77
   GTP + Mo-molybdopterin ⇌ Diphosphate + MGD  (cytosol)
   Genes: Pseudomonas_E_yamanorum_MAG_01__testmultiplegenomes.RAST.CDS.509

glycogen degradation I
1. maltodextrin phosphorylase, EC 2.4.1.1
   Phosphate + Maltotetraose → D-Glucose 1-phosphate + Maltotriose  (cytosol)
   Genes: Pseudomonas_E_yamanorum_MAG_01__testmultiplegenomes.RAST.CDS.3449

superpathway of fucose and rhamnose degradation
1. RXN0 5306c, EC 5.1.3.-, 5.1.3.32
   alpha-L-Rhamnose ⇌ beta-L-Rhamnose  (cytosol)
   Genes: Pseudomonas_E_yamanorum_MAG_01__testmultiplegenomes.RAST.CDS.2642

biotin biosynthesis II
1. L lysine 8 amino 7 oxononanoate aminotransferase, EC 2.6.1.105
   L-Lysine + 8-Amino-7-oxononanoate ⇌ 7,8-Diaminononanoate + L 2 Aminoadipate 6 semialdehyde  (cytosol)
   Genes: Pseudomonas_E_yamanorum_MAG_01__testmultiplegenomes.RAST.CDS.411

bis(guanylyl molybdenum cofactor) biosynthesis
1. R_rxn41683
   H+ + Mo-molybdopterin + M02488 ⇌ H2O + bis(molybdenum cofactor)  (cytosol)
   Genes: Pseudomonas_E_yamanorum_MAG_01__testmultiplegenomes.RAST.CDS.509
2. R_rxn44539, EC 2.7.7.77
   2 GTP + bis(molybdenum cofactor) ⇌ 2 Diphosphate + bis(guanylyl molybdopterin) cofactor  (cytosol)
   Genes: Pseudomonas_E_yamanorum_MAG_01__testmultiplegenomes.RAST.CDS.509

arsenic detoxification (yeast)
1. arsenite proton antiport
   H+ [extracellular space] + Arsenite [cytosol] ⇌ H+ [cytosol] + Arsenite [extracellular space]
   Genes: Pseudomonas_E_yamanorum_MAG_01__testmultiplegenomes.RAST.CDS.889

prenylated FMNH2 biosynthesis
1. R_rxn46694, EC 2.5.1.129
   Reduced FMN + DMAP ⇌ Phosphate + 3,3,4,5-tetramethyl-7-[(2S,3S,4R)-2,3,4-trihydroxy-5-(phosphonatooxy)pentyl]-2,3-dihydro-1H,7H-naphtho[1,8-fg]pteridine-9,11(8H,10H)-dione  (cytosol)
   Genes: Pseudomonas_E_yamanorum_MAG_01__testmultiplegenomes.RAST.CDS.2610